One subsystem of Path2Models BMID000000141843, a genome-scale metabolic model of Clostridium botulinum (strain Loch Maree / Type A3): 22 reactions and 17 genes.
The model assigns no subsystems; reactions are grouped by the KEGG pathway of their KEGG reaction, so a group may be only a fragment of its pathway. Arrows are two-way because the pipeline did not curate directions.

reaction | equation | compartment | EC | gene rule | PMID
7,8-dihydropteroate:L-glutamate ligase (ADP-forming) | H(+) + dihydrofolate(2-) + ADP + phosphate ⇌ ATP + L-glutamate + 7,8-dihydropteroate | intracellular | 6.3.2.12, 6.3.2.17 | CLK_2559 or MetaCyc_GH05_3213_MONOMER | -
2-amino-4-hydroxy-6-hydroxymethyl-7,8-dihydropteridine-diphosphate:4-aminobenzoate 2-amino-4-hydroxydihydropteridine-6-methenyltransferase | 2-Amino-4-hydroxy-6-hydroxymethyl-7,8-dihydropteridine diphosphate + 4-aminobenzoate ⇌ diphosphate(3-) + 7,8-dihydropteroate | intracellular | 2.5.1.15 | CLK_0230 or MetaCyc_GH05_892_MONOMER | -
2-amino-4-hydroxy-6-hydroxymethyl-7,8-dihydropteridine:4-aminobenzoate 2-amino-4-hydroxydihydropteridine-6-methenyltransferase | H2O + 7,8-dihydropteroate ⇌ 4-aminobenzoate + 2-amino-6-(hydroxymethyl)-7,8-dihydropteridin-4-ol | intracellular | 2.5.1.15 | CLK_0230 | -
ATP:2-amino-4-hydroxy-6-hydroxymethyl-7,8-dihydropteridine 6'-pyrophosphotransferase | H(+) + 2-Amino-4-hydroxy-6-hydroxymethyl-7,8-dihydropteridine diphosphate + AMP ⇌ ATP + 2-amino-6-(hydroxymethyl)-7,8-dihydropteridin-4-ol | intracellular | 2.7.6.3 | CLK_0232 or MetaCyc_GH05_894_MONOMER | -
2-amino-4-hydroxy-6-(D-erythro-1,2,3-trihydroxypropyl)-7,8-dihydropteridine glycolaldehyde-lyase | 7,8-dihydroneopterin ⇌ glycolaldehyde + 2-amino-6-(hydroxymethyl)-7,8-dihydropteridin-4-ol | intracellular | 4.1.2.25 | MetaCyc_GH05_894_MONOMER | -
4-amino-4-deoxychorismate pyruvate-lyase | H(+) + pyruvate + 4-aminobenzoate ⇌ 4-amino-4-deoxychorismate(1-) | intracellular | 4.1.3.38 | - | -
chorismate:L-glutamine aminotransferase | chorismate(2-) + L-glutamine zwitterion ⇌ 4-amino-4-deoxychorismate(1-) + L-glutamate | intracellular | 2.6.1.85 | MetaCyc_GH05_2837_MONOMER | -
Tetrahydrofolyl-[Glu](n):L-glutamate gamma-ligase (ADP-forming) | Tetrahydrofolyl-[Glu](n) + ATP + L-glutamate ⇌ Tetrahydrofolyl-[Glu](n) + ADP + phosphate | intracellular | 6.3.2.17 | CLK_2559 | -
Tetrahydrofolate:L-glutamate gamma-ligase (ADP-forming) | ATP + (6S)-5,6,7,8-tetrahydrofolate + L-glutamate ⇌ a tetrahydrofolate-glutamate + ADP + phosphate | intracellular | 6.3.2.17 | CLK_2559 | -
GTP 8,9-lyase (cyclic pyranopterin monophosphate-forming) | H2O + GTP ⇌ diphosphate(3-) + cyclic pyranopterin monophosphate hydrate | intracellular | 4.1.99.18 | CLK_1396 or CLK_1397 | -
R04638 | H2O + 7,8-dihydroneopterin 3'-triphosphate(4-) ⇌ H(+) + diphosphate(3-) + 7,8-dihydroneopterin 3'-phosphate(2-) | intracellular | 3.6.1.-, 3.6.1.n4 | - | -
R04621 | phosphate + 7,8-dihydroneopterin ⇌ 7,8-dihydroneopterin 3'-phosphate(2-) + H2O | intracellular | 3.6.1.- | - | -
GTP 8,9-hydrolase | H(+) + H2O + GTP ⇌ Formamidopyrimidine nucleoside triphosphate | intracellular | 3.5.4.16 | CLK_1035 | -
formamidopyrimidine nucleoside triphosphate amidohydrolase | H2O + Formamidopyrimidine nucleoside triphosphate ⇌ 2 H(+) + formate + triaminopyrimidine triphosphate | intracellular | 3.5.4.16 | CLK_1035 | -
2,5-Diaminopyrimidine nucleoside triphosphate mutase | H(+) + triaminopyrimidine triphosphate ⇌ 2,5-Diamino-6-(5'-triphosphoryl-3',4'-trihydroxy-2'-oxopentyl)- amino-4-oxopyrimidine | intracellular | 3.5.4.16 | CLK_1035 | -
2-Amino-4-hydroxy-6-(erythro-1,2,3-trihydroxypropyl) dihydropteridine triphosphate hydrolase | H(+) + H2O + 7,8-dihydroneopterin 3'-triphosphate(4-) ⇌ 2,5-Diamino-6-(5'-triphosphoryl-3',4'-trihydroxy-2'-oxopentyl)- amino-4-oxopyrimidine | intracellular | 3.5.4.16 | CLK_1035 | -
7-carboxy-7-carbaguanine:ammonia ligase (ADP-forming) | H(+) + H2O + 7-cyano-7-deazaguanine + ADP + phosphate ⇌ NH4(+) + ATP + 7-carboxy-7-deazaguanine | intracellular | 6.3.4.20 | CLK_1036 | -
6-carboxy-5,6,7,8-tetrahydropterin ammonia-lyase | H(+) + 6-carboxy-5,6,7,8-tetrahydropterin ⇌ NH4(+) + 7-carboxy-7-deazaguanine | intracellular | 4.3.99.3 | CLK_1034 | -
5,6,7,8-tetrahydrofolate:NADP+ oxidoreductase | H(+) + dihydrofolate(2-) + NADPH ⇌ NADP(+) + (6S)-5,6,7,8-tetrahydrofolate | intracellular | 1.5.1.3 | MetaCyc_GH05_3719_MONOMER | -
7-aminomethyl-7-carbaguanine:NADP+ oxidoreductase | 3 H(+) + 7-cyano-7-deazaguanine + 2 NADPH ⇌ 7-ammoniomethyl-7-deazaguanine + 2 NADP(+) | intracellular | 1.7.1.13 | - | -
2-amino-4-hydroxy-6-(erythro-1,2,3-trihydroxypropyl) dihydropteridine triphosphate lyase | H(+) + triphosphate(4-) + 6-pyruvoyl-5,6,7,8-tetrahydropterin ⇌ H(+) + 7,8-dihydroneopterin 3'-triphosphate(4-) | intracellular | 4.2.3.12 | CLK_0229 or CLK_1033 or MetaCyc_GH05_891_MONOMER or MetaCyc_GH05_1691_MONOMER | -
7,8-dihydroneopterin 3'-triphosphate acetaldehyde-lyase (6-carboxy-5,6,7,8-tetrahydropterin and triphosphate-forming) | H(+) + H2O + 7,8-dihydroneopterin 3'-triphosphate(4-) ⇌ 2 H(+) + 6-carboxy-5,6,7,8-tetrahydropterin + triphosphate(4-) + acetaldehyde | intracellular | 4.1.2.50 | CLK_0229 or CLK_1033 | -

Subsystem: Folate biosynthesis